Vitamin A Metabolism in Mus musculus
Subsystem of iMM1415 (pascalaldo/bigg_models_data), a genome-scale metabolic model of Mus musculus. It holds 32 reactions and 12 genes.

1. Beta-Carotene dioxygenase, EC 1.13.11.63, 1.14.99.36
   O2 + Beta-Carotene → 2 All-trans-Retinal  (cytosol)
   Genes: Bco1

2. Retinal dehydrogenase, EC 1.2.1.36
   H2O + NAD+ + All-trans-Retinal ⇌ Retinoate + NADH + 2 H+  (cytosol)

3. 4-oxo-retinoic acid formation (oxidation)
   O2 + 2 Retinoate → 2 4-oxo-retonoic acid  (cytosol)

4. 13-cis-4-oxo-retinoic acid isomerase
   4-oxo-retonoic acid ⇌ 13__cis__oretn  (cytosol)

5. Retinoic acid hydroxylation (P450), EC 1.14.14.1
   NADPH + Retinoate + H+ + O2 → H2O + 4 hydroxy retinoic acid + NADP+  (cytosol)

6. 13-cis-retinoic acid isomerase
   Retinoate ⇌ 13__cis__retn  (cytosol)
   Genes: (Gstm2) or (Gstm2)

7. 13-cis-4-oxo-retinoic acid formation (oxidation)
   2 13__cis__retn + O2 → 2 13__cis__oretn  (cytosol)

8. Retinal dehydrogenase
   H2O + retinal__cis__13 + NAD+ ⇌ 13__cis__retn + NADH + 2 H+  (cytosol)

9. Retinoyl CoA formation
   CoA + Retinoate + ATP C10H12N5O13P3 → Retncoa c + Diphosphate + AMP C10H12N5O7P  (cytosol)

10. Retinal dehydrogenase (NADPH)
   H2O + All-trans-Retinal + NADP+ → NADPH + Retinoate + 2 H+  (cytosol)

11. Retinal isomerase (11-cis), EC 5.2.1.3
   All-trans-Retinal ⇌ retinal__11__cis  (cytosol)

12. Retinol dehydrogenase (11-cis,NADH), EC 1.1.1.315
   retinol__cis__11 + NAD+ ⇌ NADH + retinal__11__cis + H+  (cytosol)
   Genes: Rdh5

13. Retinal isomerase (9-cis)
   All-trans-Retinal ⇌ retinal__cis__9  (cytosol)

14. Retinol dehydrogenase (9-cis,NADH), EC 1.1.1.315
   retinol__9__cis + NAD+ ⇌ NADH + retinal__cis__9 + H+  (cytosol)
   Genes: Rdh5

15. Retinol dehydrogenase (all-trans), EC 1.1.1.1, 1.1.1.105
   All-trans-Retinol + NAD+ ⇌ NADH + All-trans-Retinal + H+  (cytosol)
   Genes: (Rdh5) or (Rdh1)

16. Lecithin retinol acyltransferase
   All-trans-Retinol + Phosphatidylcholine (homo sapiens) → Lysophosphatidylcholine (homo sapiens) + Fatty acid retinol  (cytosol)
   Genes: Lrat

17. Retinol dehydrogenase (all-trans,NADPH), EC 1.1.1.-, 1.1.1.300
   All-trans-Retinol + NADP+ → NADPH + All-trans-Retinal + H+  (cytosol)
   Genes: (Rdh10) or (Rdh13) or (Rdh12) or (Rdh11) or (Sdr16c5) or (Rdh14) or (Rdh8)

18. Retinol acyltransferase
   Rtotal2coa c + All-trans-Retinol → CoA + Fatty acid retinol  (cytosol)

19. Retinyl ester hydrolase (9-cis), extracellular
   H2O + 9__cis__retfa → retinol__9__cis + R total 2 position + H+  (extracellular)

20. Retinyl ester hydrolase (11-cis), extracellular
   11__cis__retfa + H2O → retinol__cis__11 + H+ + R total 2 position  (extracellular)

21. Retinyl ester hydrolase, extracellular
   Fatty acid retinol + H2O → R total 2 position + All-trans-Retinol + H+  (extracellular)

22. Retinol isomerase (11-cis), EC 5.2.1.7
   All-trans-Retinol ⇌ retinol__cis__11  (cytosol)

23. Lecithin retinol acyltransferase (11-cis)
   retinol__cis__11 + Phosphatidylcholine (homo sapiens) → 11__cis__retfa + Lysophosphatidylcholine (homo sapiens)  (cytosol)

24. Retinyl ester hydrolase (11-cis)
   11__cis__retfa + H2O → retinol__cis__11 + R total 2 position + H+  (cytosol)

25. Retinol dehydrogenase (11-cis,NADPH), EC 1.1.1.-
   retinol__cis__11 + NADP+ → NADPH + retinal__11__cis + H+  (cytosol)
   Genes: (Rdh13) or (Rdh12) or (Rdh11) or (Rdh14) or (Sdr16c5)

26. Retinol isomerase (9-cis)
   All-trans-Retinol ⇌ retinol__9__cis  (cytosol)

27. Lecithin retinol acyltransferase (9-cis)
   retinol__9__cis + Phosphatidylcholine (homo sapiens) → Lysophosphatidylcholine (homo sapiens) + 9__cis__retfa  (cytosol)

28. Retinyl ester hydrolase (9-cis)
   H2O + 9__cis__retfa → retinol__9__cis + H+ + R total 2 position  (cytosol)

29. Retinol dehydrogenase (9-cis,NADPH), EC 1.1.1.-
   retinol__9__cis + NADP+ → NADPH + retinal__cis__9 + H+  (cytosol)
   Genes: (Sdr16c5) or (Rdh13) or (Rdh12) or (Rdh11) or (Rdh14) or (Rdh8)

30. Retinol isomerase (13-cis)
   All-trans-Retinol ⇌ retinol__cis__13  (cytosol)

31. Retinol dehydrogenase (13-cis,NADH)
   retinol__cis__13 + NAD+ ⇌ NADH + retinal__cis__13 + H+  (cytosol)
   Genes: Rdh5

32. Retinal dehydrogenase (NADPH)
   H2O + retinal__cis__13 + NADP+ → 13__cis__retn + NADPH + 2 H+  (cytosol)

Genes: Bco1, Lrat, Gstm2, Rdh5, Rdh1, Rdh10, Rdh13, Rdh12, Rdh11, Sdr16c5, Rdh14, Rdh8